698950.3 (emmamglass/Gardnerella_Pangenome): Starch and sucrose metabolism
Organism: Gardnerella vaginalis 284V
14 reactions and 19 genes.
The model file names no subsystems; reactions are grouped by the subsystem or pathway that their identifiers have in BiGG, VMH, KEGG or MetaCyc, so a group may be only a fragment of its pathway.
Identifiers like gvg:HMPREF0421_20224 are KEGG genes, often of other species, which seem to stand in for this genome's matching genes.

1. Cyclomaltodextrin dextrin-hydrolase (decyclizing), EC 3.2.1.54
   Cyclomaltodextrin + H2O <=> Maltodextrin  (cytosol)
   Genes: gvg:HMPREF0421_20224 or gvg:HMPREF0421_20921

2. Glycoside Hydrolase Family 77 Protein, Located In Cytosol, EC 2.4.1.25
   Maltose <=> D-Glucose + Amylose  (cytosol)
   Genes: gvg:HMPREF0421_21288 or gvg:HMPREF0421_20237

3. D-Glucoside glucohydrolase, EC 3.2.1.21
   D-Glucoside + H2O <=> ROH + D-Glucose  (cytosol)
   Genes: noa:BKM31_32915

4. 1,4-alpha-D-Glucan:orthophosphate alpha-D-glucosyltransferase, EC 2.4.1.1
   Glucose-1-phosphate + Amylose <=> Phosphate + Starch  (cytosol)
   Genes: gvg:HMPREF0421_21288 or gvh:HMPREF9231_0024 or gvg:HMPREF0421_20239 or gvg:HMPREF0421_21227 or gvg:HMPREF0421_20237

5. R09995
   Starch + H2O <=> TRHL  (cytosol)
   Genes: gvg:HMPREF0421_20568

6. Maltose alpha-D-glucosylmutase, EC 5.4.99.16
   Maltose <=> TRHL  (cytosol)
   Genes: gvh:HMPREF9231_1307

7. maltose glucohydrolase, EC 3.2.1.20
   H2O + Maltose <=> 2 ALPHA-D-GLUCOSE  (cytosol)
   Genes: gwc:GWCH70_0704 or bfr:BF1397 or ane:AN27039_2097

8. R06088, EC 3.2.1.20, 3.2.1.26, 3.2.1.48
   H2O + Sucrose <=> FRUCTOSE + ALPHA-D-GLUCOSE  (cytosol)
   Genes: gwc:GWCH70_0704 or bfr:BF1397 or ane:AN27039_2097

9. Isomaltose 6-alpha-D-glucanohydrolase, EC 3.2.1.10
   Brachiose + H2O <=> beta-D-Glucose + ALPHA-D-GLUCOSE  (cytosol)
   Genes: gvh:HMPREF9231_0082

10. Cellobiose Glucohydrolase, EC 3.2.1.21
   CELB + H2O <=> 2 beta-D-Glucose  (cytosol)
   Genes: noa:BKM31_32915

11. Hexokinase, EC 2.7.1.1, 2.7.1.4
   ATP + FRUCTOSE <=> ADP + H+ + 6-O-phosphonato-beta-D-fructofuranose  (cytosol)
   Genes: gvh:HMPREF9231_0350

12. beta-D-Glucose 1-phosphate 1,6-phosphomutase, EC 5.4.2.6
   beta-D-Glucose 1-phosphate <=> beta-D-Glucose 6-phosphate  (cytosol)
   Genes: aarg:Aargi30884_05980 or mbu:Mbur_1556

13. 1,4-alpha-D-glucan glucohydrolase, EC 3.2.1.21, 3.2.1.3
   H2O => beta-D-Glucose  (cytosol)
   Genes: noa:BKM31_32915

14. D-xylose xylohydrolase, EC 3.2.1.37
   H2O => beta-D-Xylose  (cytosol)
   Genes: hol:HORIV_58920 or fgi:OP10G_0907